One subsystem of AGORA2 Escherichia coli KTE230, a genome-scale metabolic model of Escherichia coli KTE230, version 2.01: 3 reactions and 5 genes.

1. 3alpha,7alpha,24-trihydroxy-5beta-cholestanoyl-CoA oxidoreductase (NAD)
   25(S)-trihydroxycoprostanoyl-CoA + Nicotinamide adenine dinucleotide <=> 3a,7a-Dihydroxy-5b-24-oxocholestanoyl-CoA + proton + Nicotinamide adenine dinucleotide - reduced  (cytosol)
   Genes: A17Y_RS10465 or A17Y_RS01845

2. 11-Deoxycorticosterone ketol-isomerase
   11-deoxycorticosterone <=> 20-Hydroxy-3-oxopregn-4-en-21-al  (cytosol)
   Genes: A17Y_RS08575 or WP_000724179.1

3. Steryl-Sulfatase, EC 3.1.6.2
   3beta-hydroxyandrost-5-en-17-one 3-sulfate(1-) + Water => 3beta-hydroxyandrost-5-en-17-one + proton + sulfate  (cytosol)
   Genes: A17Y_RS02730

Subsystem: Steroid metabolism